One subsystem of 1715004.0 (lanl/friendlyNets), a genome-scale metabolic model of Clostridiales bacterium KLE1615: 5 reactions and 7 genes.
The model file names no subsystems; reactions are grouped by the subsystem or pathway that their identifiers have in BiGG, VMH, KEGG or MetaCyc, so a group may be only a fragment of its pathway.

- Oxaloacetate + H+ -> CO2 + Pyruvate in the cytosol. oxaloacetate carboxy-lyase (pyruvate-forming) (EC 1.1.1.38, 1.1.1.40, 4.1.1.112), encoded by WP_066563328.1 or WP_066563327.1.
- ATP + Phosphate + Pyruvate -> PPi + AMP + Phosphoenolpyruvate + 2 H+ in the cytosol. ATP:pyruvate,phosphate phosphotransferase (EC 2.7.9.1), encoded by WP_066556900.1.
- H2O + Acetylphosphate -> Phosphate + Acetate + H+ in the cytosol. Acetyl phosphate phosphohydrolase (EC 3.6.1.7), encoded by WP_066557056.1.
- NADP + L-Malate -> NADPH + CO2 + Pyruvate in the cytosol. (S)-Malate:NADP+ oxidoreductase(oxaloacetate-decarboxylating) (EC 1.1.1.40), encoded by WP_066560557.1.
- Acetyl-CoA + Formate -> CoA + Pyruvate in the cytosol. Acetyl-CoA:formate C-acetyltransferase (EC 2.3.1.54), encoded by WP_066561313.1 or WP_066560696.1.

Genes: WP_066563328.1, WP_066563327.1, WP_066556900.1, WP_066557056.1, WP_066560557.1, WP_066561313.1, WP_066560696.1

Subsystem: Pyruvate metabolism